SRR9275557.asm1 (Gibbons-Lab/2021_microbiome_course_data): Membrane Lipid Metabolism
Organism: an organism or community that the file does not name
34 reactions and 4 genes.
The model file names no subsystems; reactions are grouped by the subsystem or pathway that their identifiers have in BiGG, VMH, KEGG or MetaCyc, so a group may be only a fragment of its pathway.

reaction | equation | compartment | EC | gene rule | PMID
ACACT3r: Acetyl-CoA C-acyltransferase (hexanoyl-CoA) (r) | Acetyl-CoA + Hexanoyl-CoA (n-C6:0CoA) ⇌ 3-Oxooctanoyl-CoA + CoA | cytosol | 2.3.1.9 | - | -
HACD3: 3-hydroxyacyl-CoA dehydrogenase (3-oxooctanoyl-CoA) | 3-Oxooctanoyl-CoA + H+ + NADH ⇌ (S)-3-Hydroxyoctanoyl-CoA + NAD+ | cytosol | 1.1.1.211, 1.1.1.35 | k141_52_15 | -
ECOAH3: 3-hydroxyacyl-CoA dehydratase (3-hydroxyoctanoyl-CoA) | (S)-3-Hydroxyoctanoyl-CoA ⇌ H2O + Trans-Oct-2-enoyl-CoA | cytosol | 4.2.1.17, 4.2.1.74 | k141_52_15 | -
ACOAD3f: Acyl-CoA dehydrogenase (octanoyl-CoA) | FAD + Octanoyl-CoA (n-C8:0CoA) ⇌ FADH2 + Trans-Oct-2-enoyl-CoA | cytosol | 1.3.3.6, 1.3.8.7, 1.3.8.8, 1.3.99.-, 1.3.99.3 | - | -
HACD3i: 3-hydroxyacyl-CoA dehydrogenase (3-oxooctanoyl-CoA) | (S)-3-Hydroxyoctanoyl-CoA + NAD+ → 3-Oxooctanoyl-CoA + H+ + NADH | cytosol | 1.1.1.211, 1.1.1.35 | k141_52_15 | -
ACACT4r: Acetyl-CoA C-acyltransferase (octanoyl-CoA) (r) | Acetyl-CoA + Octanoyl-CoA (n-C8:0CoA) ⇌ 3-Oxodecanoyl-CoA + CoA | cytosol | 2.3.1.16, 2.3.1.9 | - | -
HACD4: 3-hydroxyacyl-CoA dehydrogenase (3-oxodecanoyl-CoA) | 3-Oxodecanoyl-CoA + H+ + NADH ⇌ (S)-3-Hydroxydecanoyl-CoA + NAD+ | cytosol | 1.1.1.211, 1.1.1.35 | k141_52_15 | -
ECOAH4: 3-hydroxyacyl-CoA dehydratase (3-hydroxydecanoyl-CoA) | (S)-3-Hydroxydecanoyl-CoA ⇌ Trans-Dec-2-enoyl-CoA + H2O | cytosol | 4.2.1.17, 4.2.1.74 | k141_52_15 | -
HACD4i: 3-hydroxyacyl-CoA dehydrogenase (3-oxodecanoyl-CoA) | (S)-3-Hydroxydecanoyl-CoA + NAD+ → 3-Oxodecanoyl-CoA + H+ + NADH | cytosol | 1.1.1.211, 1.1.1.35 | k141_52_15 | -
ACCOAC: Acetyl-CoA carboxylase | Acetyl-CoA + ATP + Bicarbonate → ADP + H+ + Malonyl CoA + Phosphate | cytosol | 6.4.1.2 | k141_0_10 or k141_0_9 or (k141_0_10 and k141_0_9) | -
MCOATA: Malonyl-CoA-ACP transacylase | Acyl carrier protein + Malonyl CoA ⇌ CoA + Malonyl-[acyl-carrier protein] | cytosol | 2.3.1.-, 2.3.1.0, 2.3.1.39, 2.3.1.85, 2.3.1.86 | k141_0_8 | -
CTECOAI6: 3-cis-2-trans-enoyl-CoA isomerase | Tetradecenoyl-CoA (n-C14:1CoA) ⇌ Trans-Tetradec-2-enoyl-CoA | cytosol | 5.3.3.8 | k141_52_15 | -
ECOAH6: 3-hydroxyacyl-CoA dehydratase (3-hydroxytetradecanoyl-CoA) | (S)-3-Hydroxytetradecanoyl-CoA ⇌ H2O + Trans-Tetradec-2-enoyl-CoA | cytosol | 4.2.1.17, 4.2.1.74 | k141_52_15 | -
CTECOAI7: 3-cis-2-trans-enoyl-CoA isomerase | Hexadecenoyl-CoA (n-C16:1CoA) ⇌ Trans-Hexadec-2-enoyl-CoA | cytosol | 5.3.3.8 | k141_52_15 | -
ECOAH7: 3-hydroxyacyl-CoA dehydratase (3-hydroxyhexadecanoyl-CoA) | (S)-3-Hydroxyhexadecanoyl-CoA ⇌ H2O + Trans-Hexadec-2-enoyl-CoA | cytosol | 4.2.1.17, 4.2.1.74 | k141_52_15 | -
CTECOAI8: 3-cis-2-trans-enoyl-CoA isomerase | Octadecenoyl-CoA (n-C18:1CoA) ⇌ Trans-Octadec-2-enoyl-CoA | cytosol | 5.3.3.8 | k141_52_15 | -
ECOAH8: 3-hydroxyacyl-CoA dehydratase (3-hydroxyoctadecanoyl-CoA) | (S)-3-Hydroxyoctadecanoyl-CoA ⇌ H2O + Trans-Octadec-2-enoyl-CoA | cytosol | 4.2.1.134, 4.2.1.17 | k141_52_15 | -
HVCD: 3-hydroxyacyl-CoA dehydrogenase (3-hydroxyacyl-CoA dehydrogenase (3-oxovaleryl-CoA)) | 3-Ocopentanoyl-CoA + H+ + NADH ⇌ 3-Hydroxypentoyl-CoA + NAD+ | cytosol | - | k141_52_15 | -
VECOAH: 3-hydroxyacyl-CoA dehydratase (3-hydroxypentanoyl-CoA) | 3-Hydroxypentoyl-CoA ⇌ H2O + Pent-2-enoyl-CoA | cytosol | - | k141_52_15 | -
ECOAH1: 3-hydroxyacyl-CoA dehydratase (3-hydroxybutanoyl-CoA) | (S)-3-Hydroxybutanoyl-CoA ⇌ Crotonoyl-CoA + H2O | cytosol | 4.2.1.150, 4.2.1.17, 4.2.1.55 | k141_52_15 | -
ECOAH2: 3-hydroxyacyl-CoA dehydratase (3-hydroxyhexanoyl-CoA) | (S)-3-Hydroxyhexanoyl-CoA ⇌ H2O + Trans-Hex-2-enoyl-CoA | cytosol | 4.2.1.17, 4.2.1.74 | k141_52_15 | -
ECOAH5: 3-hydroxyacyl-CoA dehydratase (3-hydroxydodecanoyl-CoA) | (S)-3-Hydroxydodecanoyl-CoA ⇌ Trans-Dodec-2-enoyl-CoA + H2O | cytosol | 4.2.1.17, 4.2.1.74 | k141_52_15 | -
HACD1: 3-hydroxyacyl-CoA dehydrogenase (acetoacetyl-CoA) | Acetoacetyl-CoA + H+ + NADH ⇌ (S)-3-Hydroxybutanoyl-CoA + NAD+ | cytosol | 1.1.1.35 | k141_52_15 | -
HACD1i: 3-hydroxyacyl-CoA dehydrogenase (acetoacetyl-CoA) | (S)-3-Hydroxybutanoyl-CoA + NAD+ → Acetoacetyl-CoA + H+ + NADH | cytosol | 1.1.1.35 | k141_52_15 | -
HACD2: 3-hydroxyacyl-CoA dehydrogenase (3-oxohexanoyl-CoA) | 3-Oxohexanoyl-CoA + H+ + NADH ⇌ (S)-3-Hydroxyhexanoyl-CoA + NAD+ | cytosol | 1.1.1.211, 1.1.1.35 | k141_52_15 | -
HACD2i: 3-hydroxyacyl-CoA dehydrogenase (3-oxohexanoyl-CoA) | (S)-3-Hydroxyhexanoyl-CoA + NAD+ → 3-Oxohexanoyl-CoA + H+ + NADH | cytosol | 1.1.1.211, 1.1.1.35 | k141_52_15 | -
HACD5: 3-hydroxyacyl-CoA dehydrogenase (3-oxododecanoyl-CoA) | 3-Oxododecanoyl-CoA + H+ + NADH ⇌ (S)-3-Hydroxydodecanoyl-CoA + NAD+ | cytosol | 1.1.1.211, 1.1.1.35 | k141_52_15 | -
HACD5i: 3-hydroxyacyl-CoA dehydrogenase (3-oxododecanoyl-CoA) | (S)-3-Hydroxydodecanoyl-CoA + NAD+ → 3-Oxododecanoyl-CoA + H+ + NADH | cytosol | 1.1.1.211, 1.1.1.35 | k141_52_15 | -
HACD6: 3-hydroxyacyl-CoA dehydrogenase (3-oxotetradecanoyl-CoA) | 3-Oxotetradecanoyl-CoA + H+ + NADH ⇌ (S)-3-Hydroxytetradecanoyl-CoA + NAD+ | cytosol | 1.1.1.211, 1.1.1.35 | k141_52_15 | -
HACD6i: 3-hydroxyacyl-CoA dehydrogenase (3-oxotetradecanoyl-CoA) | (S)-3-Hydroxytetradecanoyl-CoA + NAD+ → 3-Oxotetradecanoyl-CoA + H+ + NADH | cytosol | 1.1.1.211, 1.1.1.35 | k141_52_15 | -
HACD7: 3-hydroxyacyl-CoA dehydrogenase (3-oxohexadecanoyl-CoA) | 3-Oxohexadecanoyl-CoA + H+ + NADH ⇌ (S)-3-Hydroxyhexadecanoyl-CoA + NAD+ | cytosol | 1.1.1.211, 1.1.1.35 | k141_52_15 | -
HACD7i: 3-hydroxyacyl-CoA dehydrogenase (3-oxohexadecanoyl-CoA) | (S)-3-Hydroxyhexadecanoyl-CoA + NAD+ → 3-Oxohexadecanoyl-CoA + H+ + NADH | cytosol | 1.1.1.211, 1.1.1.35 | k141_52_15 | -
HACD8: 3-hydroxyacyl-CoA dehydrogenase (3-oxooctadecanoyl-CoA), peroxisomal | 3-Oxooctadecanoyl-CoA + H+ + NADH ⇌ (S)-3-Hydroxyoctadecanoyl-CoA + NAD+ | cytosol | 1.1.1.35 | k141_52_15 | -
HACD8i: 3-hydroxyacyl-CoA dehydrogenase (3-oxooctadecanoyl-CoA) | (S)-3-Hydroxyoctadecanoyl-CoA + NAD+ → 3-Oxooctadecanoyl-CoA + H+ + NADH | cytosol | 1.1.1.35 | k141_52_15 | -